One subsystem of blankName (saracardoso/Metabolic_Models), a genome-scale metabolic model of Homo sapiens: 25 reactions and 19 genes.

reaction | equation | compartment | EC | gene rule | PMID
MAR00010 | 1-acylglycerol-VLDL pool + H2O -> glycerol + fatty acid-VLDL pool | cytosol | 3.1.1.23 | MGLL or ABHD12 or ABHD6 | - Closed in the default model.
MAR00011 | 0.5 fatty acid-chylomicron pool + 0.5 fatty acid-VLDL pool -> fatty acid-uptake pool | extracellular | - | - | - Closed in the default model.
MAR00012 | fatty acid-uptake pool -> 0.0001 (10Z)-heptadecenoic acid + 0.0001 (11Z,14Z)-eicosadienoic acid + 0.0001 (11Z,14Z,17Z)-eicosatrienoic acid + 0.0001 (13Z)-eicosenoic acid + 0.0001 (13Z)-octadecenoic acid + 0.0001 (13Z,16Z)-docosadienoic acid + 0.0001 (4Z,7Z,10Z,13Z,16Z)-DPA + 0.0001 (6Z,9Z)-octadecadienoic acid + 0.0001 (6Z,9Z,12Z,15Z,18Z)-TPA + 0.0001 (6Z,9Z,12Z,15Z,18Z,21Z)-THA + 0.0001 (7Z)-octadecenoic acid + 0.0001 (7Z)-tetradecenoic acid + 0.0001 (9E)-tetradecenoic acid + 0.0001 (9Z,12Z,15Z,18Z)-TTA + 0.0001 (9Z,12Z,15Z,18Z,21Z)-TPA + 0.0001 10,13,16,19-docosatetraenoic acid + 0.0001 10,13,16-docosatriynoic acid + 0.0001 12,15,18,21-tetracosatetraenoic acid + 0.0001 13,16,19-docosatrienoic acid + 0.0001 7-palmitoleic acid + 0.0001 8,11-eicosadienoic acid + 0.0001 9-eicosenoic acid + 0.0001 9-heptadecylenic acid + 0.0001 adrenic acid + 0.0082 arachidonate + 0.0001 behenic acid + 0.0001 cerotic acid + 0.0001 cis-cetoleic acid + 0.0001 cis-erucic acid + 0.0001 cis-gondoic acid + 0.0001 cis-vaccenic acid + 0.0041 DHA + 0.002 dihomo-gamma-linolenate + 0.0001 DPA + 0.0001 eicosanoate + 0.0001 elaidate + 0.001 EPA + 0.0001 gamma-linolenate + 0.0001 henicosanoic acid + 0.0001 lauric acid + 0.0001 lignocerate + 0.1535 linoleate + 0.0092 linolenate + 0.0001 margaric acid + 0.0001 mead acid + 0.0338 myristic acid + 0.0001 nervonic acid + 0.0001 nonadecylic acid + 0.3837 oleate + 0.0001 omega-3-arachidonic acid + 0.3015 palmitate + 0.0522 palmitolate + 0.0001 pentadecylic acid + 0.0001 physeteric acid + 0.046 stearate + 0.0001 stearidonic acid + 0.0001 tricosanoic acid + 0.0001 tridecylic acid + 0.0001 ximenic acid | extracellular | - | - | - Closed in the default model.
MAR00013 | HDL -> 20 cholesterol + 160 cholesterol-ester pool + HDL remnant | extracellular | 3.1.1.34 | LPL | - Closed in the default model.
MAR00014 | LDL -> 680 cholesterol + 1515 cholesterol-ester pool + LDL remnant | extracellular | 3.1.1.34 | LPL | - Closed in the default model.
MAR00477 | 2 bile-PC pool + PC-LD pool + PE-LD pool -> phospholipids extracellular pool | extracellular | - | - | - Closed in the default model.
MAR01185 | 4(R)-hydroxy-dodec-(6Z)-enoate + CoA -> (2E)-dodecenoyl-CoA + H+ + O2 | mitochondria | - | - | -
MAR01227 | 4(S)-hydroxy-dodec-(6Z)-enoate + CoA -> (2E)-dodecenoyl-CoA + H+ + O2 | mitochondria | - | - | -
MAR05233 | HDL remnant -> 2 apoA1 + 30 H+ + 90 PC-LD pool + 25 PE-LD pool + 30 PS-LD pool + 75 SM pool | lysosome | - | - | - Closed in the default model.
MAR05234 | 2 apoA1 + 20 cholesterol + 160 cholesterol-ester pool + 30 H+ + 90 PC-LD pool + 25 PE-LD pool + 30 PS-LD pool + 75 SM pool -> HDL | endoplasmic reticulum | - | - | - Closed in the default model.
MAR05238 | LDL remnant -> 25 2-lysolecithin pool + apoB100 + 110 CDP-diacylglycerol-LD-PI pool + 220 H+ + 425 PC-LD pool + 30 PE-LD pool + 160 SM pool | lysosome | - | - | -
MAR05239 | 25 2-lysolecithin pool + apoB100 + 110 CDP-diacylglycerol-LD-PI pool + 680 cholesterol + 1515 cholesterol-ester pool + 220 H+ + 425 PC-LD pool + 30 PE-LD pool + 160 SM pool -> LDL | endoplasmic reticulum | - | - | - Closed in the default model.
MAR05243 | VLDL remnant -> 165 2-lysolecithin pool + apoB100 + 7 apoE + 500 cholesterol + 1645 cholesterol-ester pool + H+ + 2165 PC-LD pool + 185 PE-LD pool + PI pool + 755 SM pool | lysosome | - | - | - Closed in the default model.
cholesterol-ester pool formation and breakdown | cholesterol-ester pool -> 0.0004 cholesterol-ester-10,13,16,19-docosa + 0.0004 cholesterol-ester-10,13,16-docosa + 0.0004 cholesterol-ester-10-hepta + 0.0004 cholesterol-ester-11,14,17-eico + 0.0004 cholesterol-ester-11,14-eicosa + 0.0004 cholesterol-ester-11-docose + 0.0004 cholesterol-ester-11-eico + 0.0004 cholesterol-ester-12,15,18,21-tetracosa + 0.0004 cholesterol-ester-13,16,19-doco + 0.0004 cholesterol-ester-13,16-docosa + 0.0004 cholesterol-ester-13-docose + 0.0004 cholesterol-ester-13-eicose + 0.0004 cholesterol-ester-13-octade + 0.0004 cholesterol-ester-15-tetra + 0.0278 cholesterol-ester-4,7,10,13,16,19-doco + 0.0038 cholesterol-ester-4,7,10,13,16-docosa + 0.0116 cholesterol-ester-5,8,11,14,17-eico + 0.0004 cholesterol-ester-5,8,11-eico + 0.0004 cholesterol-ester-5-tetra + 0.0004 cholesterol-ester-6,9,12,15,18,21-tetra + 0.0004 cholesterol-ester-6,9,12,15,18-tetraco + 0.0025 cholesterol-ester-6,9,12,15-octa + 0.0004 cholesterol-ester-6,9-octa + 0.0059 cholesterol-ester-7,10,13,16,19-docosa + 0.0014 cholesterol-ester-7,10,13,16-docosa + 0.0004 cholesterol-ester-7-hexa + 0.0004 cholesterol-ester-7-octade + 0.0004 cholesterol-ester-7-tetrade + 0.0115 cholesterol-ester-8,11,14,17-eico + 0.0004 cholesterol-ester-8,11-eico + 0.0004 cholesterol-ester-9,12,15,18,21-tetra + 0.0004 cholesterol-ester-9,12,15,18-tetraco + 0.0004 cholesterol-ester-9-eicose + 0.0004 cholesterol-ester-9-heptade + 0.0004 cholesterol-ester-9-octa + 0.0004 cholesterol-ester-9-tetrade + 0.1083 cholesterol-ester-arach + 0.025 cholesterol-ester-cis-vac + 0.0215 cholesterol-ester-dihomo-gamma + 0.0004 cholesterol-ester-docosa + 0.0004 cholesterol-ester-eico + 0.0029 cholesterol-ester-gamma-lin + 0.0004 cholesterol-ester-heneico + 0.0004 cholesterol-ester-hepta + 0.0004 cholesterol-ester-hexacosa + 0.0004 cholesterol-ester-hexecose + 0.0004 cholesterol-ester-laur + 0.1915 cholesterol-ester-lin + 0.0084 cholesterol-ester-linolen + 0.0133 cholesterol-ester-myrist + 0.0004 cholesterol-ester-nanode + 0.1545 cholesterol-ester-ol + 0.222 cholesterol-ester-palm + 0.0219 cholesterol-ester-palmn + 0.0004 cholesterol-ester-penta + 0.1498 cholesterol-ester-stea + 0.0004 cholesterol-ester-tetraco + 0.0004 cholesterol-ester-trico + 0.0004 cholesterol-ester-tridec | lysosome | - | - | - Closed in the default model.
MAR05244 | 165 2-lysolecithin pool + apoB100 + 7 apoE + 500 cholesterol + 1645 cholesterol-ester pool + H+ + 2165 PC-LD pool + 185 PE-LD pool + PI pool + 755 SM pool + 10385 TAG-VLDL pool -> VLDL | endoplasmic reticulum | - | - | - Closed in the default model.
MAR05247 | chylomicron remnant -> 2-lysolecithin pool + apoB48 + apoE + 2 cholesterol + 3 cholesterol-ester pool + 2 H+ + PC-LD pool + PE-LD pool + PI pool + PS-LD pool + SM pool + 90 TAG-chylomicron pool | lysosome | - | - | - Closed in the default model.
MAR09022 | TAG-extraction -> 0.5 TAG-chylomicron pool + 0.5 TAG-VLDL pool | extracellular | - | - | -
1-acylglycerol-3-phosphate pool formation and breakdown | 1-acylglycerol-3P pool -> 0.0004 1-acylglycerol-3P-10,13,16,19-doco + 0.0004 1-acylglycerol-3P-10,13,16-docosa + 0.0004 1-acylglycerol-3P-10-heptade + 0.0004 1-acylglycerol-3P-11,14,17-eico + 0.0004 1-acylglycerol-3P-11,14-eicosa + 0.0004 1-acylglycerol-3P-11-docose + 0.0004 1-acylglycerol-3P-11-eico + 0.0004 1-acylglycerol-3P-12,15,18,21-tetra + 0.0004 1-acylglycerol-3P-13,16,19-doco + 0.0004 1-acylglycerol-3P-13,16-docosa + 0.0004 1-acylglycerol-3P-13-docose + 0.0004 1-acylglycerol-3P-13-eicose + 0.0004 1-acylglycerol-3P-13-octade + 0.0004 1-acylglycerol-3P-15-tetra + 0.0278 1-acylglycerol-3P-4,7,10,13,16,19-doco + 0.0038 1-acylglycerol-3P-4,7,10,13,16-docosa + 0.0116 1-acylglycerol-3P-5,8,11,14,17-eico + 0.0004 1-acylglycerol-3P-5,8,11-eico + 0.0004 1-acylglycerol-3P-5-tetrade + 0.0004 1-acylglycerol-3P-6,9,12,15,18,21-tetra + 0.0004 1-acylglycerol-3P-6,9,12,15,18-tetraco + 0.0025 1-acylglycerol-3P-6,9,12,15-octa + 0.0004 1-acylglycerol-3P-6,9-octa + 0.0059 1-acylglycerol-3P-7,10,13,16,19-docosa + 0.0014 1-acylglycerol-3P-7,10,13,16-docosa + 0.0004 1-acylglycerol-3P-7-hexade + 0.0004 1-acylglycerol-3P-7-octade + 0.0004 1-acylglycerol-3P-7-tetrade + 0.0115 1-acylglycerol-3P-8,11,14,17-eico + 0.0004 1-acylglycerol-3P-8,11-eico + 0.0004 1-acylglycerol-3P-9,12,15,18,21-tetra + 0.0004 1-acylglycerol-3P-9,12,15,18-tetraco + 0.0004 1-acylglycerol-3P-9-eicose + 0.0004 1-acylglycerol-3P-9-heptade + 0.0004 1-acylglycerol-3P-9-octade + 0.0004 1-acylglycerol-3P-9-tetrade + 0.1083 1-acylglycerol-3P-arach + 0.025 1-acylglycerol-3P-cis-vac + 0.0215 1-acylglycerol-3P-dihomo-gamma + 0.0004 1-acylglycerol-3P-docosa + 0.0004 1-acylglycerol-3P-eico + 0.0029 1-acylglycerol-3P-gamma-lin + 0.0004 1-acylglycerol-3P-heneico + 0.0004 1-acylglycerol-3P-heptade + 0.0004 1-acylglycerol-3P-hexacosa + 0.0004 1-acylglycerol-3P-hexecose + 0.0004 1-acylglycerol-3P-laur + 0.1915 1-acylglycerol-3P-lin + 0.0084 1-acylglycerol-3P-linolen + 0.0133 1-acylglycerol-3P-myrist + 0.0004 1-acylglycerol-3P-nanode + 0.1545 1-acylglycerol-3P-ol + 0.222 1-acylglycerol-3P-palm + 0.0219 1-acylglycerol-3P-palmn + 0.0004 1-acylglycerol-3P-pentade + 0.1498 1-acylglycerol-3P-stea + 0.0004 1-acylglycerol-3P-tetraco + 0.0004 1-acylglycerol-3P-trico + 0.0004 1-acylglycerol-3P-tridec | cytosol | - | - | - Closed in the default model.
MAR00561 | 0.0001 1-acylglycerol-3P-10,13,16,19-doco + 0.0001 1-acylglycerol-3P-10,13,16-docosa + 0.0001 1-acylglycerol-3P-10-heptade + 0.0001 1-acylglycerol-3P-11,14,17-eico + 0.0001 1-acylglycerol-3P-11,14-eicosa + 0.0001 1-acylglycerol-3P-11-docose + 0.0001 1-acylglycerol-3P-11-eico + 0.0001 1-acylglycerol-3P-12,15,18,21-tetra + 0.0001 1-acylglycerol-3P-13,16,19-doco + 0.0001 1-acylglycerol-3P-13,16-docosa + 0.0001 1-acylglycerol-3P-13-docose + 0.0001 1-acylglycerol-3P-13-eicose + 0.0001 1-acylglycerol-3P-13-octade + 0.0001 1-acylglycerol-3P-15-tetra + 0.0081 1-acylglycerol-3P-4,7,10,13,16,19-doco + 0.0016 1-acylglycerol-3P-4,7,10,13,16-docosa + 0.0003 1-acylglycerol-3P-5,8,11,14,17-eico + 0.0001 1-acylglycerol-3P-5,8,11-eico + 0.0001 1-acylglycerol-3P-5-tetrade + 0.0001 1-acylglycerol-3P-6,9,12,15,18,21-tetra + 0.0001 1-acylglycerol-3P-6,9,12,15,18-tetraco + 0.0025 1-acylglycerol-3P-6,9,12,15-octa + 0.0001 1-acylglycerol-3P-6,9-octa + 0.0018 1-acylglycerol-3P-7,10,13,16,19-docosa + 0.0032 1-acylglycerol-3P-7,10,13,16-docosa + 0.0229 1-acylglycerol-3P-7-hexade + 0.0001 1-acylglycerol-3P-7-octade + 0.0001 1-acylglycerol-3P-7-tetrade + 0.0001 1-acylglycerol-3P-8,11,14,17-eico + 0.0001 1-acylglycerol-3P-8,11-eico + 0.0001 1-acylglycerol-3P-9,12,15,18,21-tetra + 0.0001 1-acylglycerol-3P-9,12,15,18-tetraco + 0.0001 1-acylglycerol-3P-9-eicose + 0.0001 1-acylglycerol-3P-9-heptade + 0.0001 1-acylglycerol-3P-9-octade + 0.0001 1-acylglycerol-3P-9-tetrade + 0.0521 1-acylglycerol-3P-arach + 0.0217 1-acylglycerol-3P-cis-vac + 0.0023 1-acylglycerol-3P-dihomo-gamma + 0.0001 1-acylglycerol-3P-docosa + 0.0001 1-acylglycerol-3P-eico + 0.003 1-acylglycerol-3P-gamma-lin + 0.0001 1-acylglycerol-3P-heneico + 0.0001 1-acylglycerol-3P-heptade + 0.0001 1-acylglycerol-3P-hexacosa + 0.0001 1-acylglycerol-3P-hexecose + 0.0001 1-acylglycerol-3P-laur + 0.281 1-acylglycerol-3P-lin + 0.0119 1-acylglycerol-3P-linolen + 0.0024 1-acylglycerol-3P-myrist + 0.0001 1-acylglycerol-3P-nanode + 0.4226 1-acylglycerol-3P-ol + 0.12 1-acylglycerol-3P-palm + 0.0001 1-acylglycerol-3P-palmn + 0.0001 1-acylglycerol-3P-pentade + 0.0384 1-acylglycerol-3P-stea + 0.0001 1-acylglycerol-3P-tetraco + 0.0001 1-acylglycerol-3P-trico + 0.0001 1-acylglycerol-3P-tridec -> 1-acylglycerol-3P-bile-PC pool | cytosol | - | - | 3111757 Closed in the default model.
acyl-CoA pool formation and breakdown | acyl-CoA pool -> 0.0004 (10Z)-heptadecenoyl-CoA + 0.0004 (11Z)-docosenoyl-CoA + 0.0004 (11Z)-eicosenoyl-CoA + 0.0004 (11Z,14Z)-eicosadienoyl-CoA + 0.0004 (11Z,14Z,17Z)-eicosatrienoyl-CoA + 0.0004 (13Z)-docosenoyl-CoA + 0.0004 (13Z)-eicosenoyl-CoA + 0.0004 (13Z)-octadecenoyl-CoA + 0.0004 (13Z,16Z)-docosadienoyl-CoA + 0.0004 (15Z)-tetracosenoyl-CoA + 0.0038 (4Z,7Z,10Z,13Z,16Z)-docosapentaenoyl-CoA + 0.0278 (4Z,7Z,10Z,13Z,16Z,19Z)-docosahexaenoyl-CoA + 0.0004 (5Z,8Z,11Z)-eicosatrienoyl-CoA + 0.0116 (5Z,8Z,11Z,14Z,17Z)-eicosapentaenoyl-CoA + 0.0004 (6Z,9Z)-octadecadienoyl-CoA + 0.0025 (6Z,9Z,12Z,15Z)-octadecatetraenoyl-CoA + 0.0004 (6Z,9Z,12Z,15Z,18Z)-tetracosapentaenoyl-CoA + 0.0004 (6Z,9Z,12Z,15Z,18Z,21Z)-tetracosahexaenoyl-CoA + 0.0004 (7Z)-octadecenoyl-CoA + 0.0004 (7Z)-tetradecenoyl-CoA + 0.0014 (7Z,10Z,13Z,16Z)-docosatetraenoyl-CoA + 0.0059 (7Z,10Z,13Z,16Z,19Z)-docosapentaenoyl-CoA + 0.0004 (8Z,11Z)-eicosadienoyl-CoA + 0.0115 (8Z,11Z,14Z,17Z)-eicosatetraenoyl-CoA + 0.0004 (9E)-octadecenoyl-CoA + 0.0004 (9E)-tetradecenoyl-CoA + 0.0004 (9Z,12Z,15Z,18Z)-tetracosatetraenoyl-CoA + 0.0004 (9Z,12Z,15Z,18Z,21Z)-tetracosapentaenoyl-CoA + 0.0004 10,13,16,19-docosatetraenoyl-CoA + 0.0004 10,13,16-docosatrienoyl-CoA + 0.0004 12,15,18,21-tetracosatetraenoyl-CoA + 0.0004 13,16,19-docosatrienoyl-CoA + 0.0004 5-tetradecenoyl-CoA + 0.0004 7-hexadecenoyl-CoA + 0.0004 9-eicosenoyl-CoA + 0.0004 9-heptadecenoyl-CoA + 0.1083 arachidonyl-CoA + 0.025 cis-vaccenoyl-CoA + 0.0215 dihomo-gamma-linolenoyl-CoA + 0.0004 docosanoyl-CoA + 0.0004 eicosanoyl-CoA + 0.0029 gamma-linolenoyl-CoA + 0.0004 heneicosanoyl-CoA + 0.0004 heptadecanoyl-CoA + 0.0004 hexacosanoyl-CoA + 0.0004 hexacosenoyl-CoA + 0.0004 lauroyl-CoA + 0.0084 linolenoyl-CoA + 0.1915 linoleoyl-CoA + 0.0133 myristoyl-CoA + 0.0004 nonadecanoyl-CoA + 0.1545 oleoyl-CoA + 0.0219 palmitoleoyl-CoA + 0.222 palmitoyl-CoA + 0.0004 pentadecanoyl-CoA + 0.1498 stearoyl-CoA + 0.0004 tetracosanoyl-CoA + 0.0004 tricosanoyl-CoA + 0.0004 tridecanoyl-CoA | cytosol | - | - | - Closed in the default model.
MAR00553 | 0.0001 (10Z)-heptadecenoyl-CoA + 0.0001 (11Z)-docosenoyl-CoA + 0.0001 (11Z)-eicosenoyl-CoA + 0.0001 (11Z,14Z)-eicosadienoyl-CoA + 0.0001 (11Z,14Z,17Z)-eicosatrienoyl-CoA + 0.0001 (13Z)-docosenoyl-CoA + 0.0001 (13Z)-eicosenoyl-CoA + 0.0001 (13Z)-octadecenoyl-CoA + 0.0001 (13Z,16Z)-docosadienoyl-CoA + 0.0001 (15Z)-tetracosenoyl-CoA + 0.0016 (4Z,7Z,10Z,13Z,16Z)-docosapentaenoyl-CoA + 0.0081 (4Z,7Z,10Z,13Z,16Z,19Z)-docosahexaenoyl-CoA + 0.0001 (5Z,8Z,11Z)-eicosatrienoyl-CoA + 0.0003 (5Z,8Z,11Z,14Z,17Z)-eicosapentaenoyl-CoA + 0.0001 (6Z,9Z)-octadecadienoyl-CoA + 0.0025 (6Z,9Z,12Z,15Z)-octadecatetraenoyl-CoA + 0.0001 (6Z,9Z,12Z,15Z,18Z)-tetracosapentaenoyl-CoA + 0.0001 (6Z,9Z,12Z,15Z,18Z,21Z)-tetracosahexaenoyl-CoA + 0.0001 (7Z)-octadecenoyl-CoA + 0.0001 (7Z)-tetradecenoyl-CoA + 0.0032 (7Z,10Z,13Z,16Z)-docosatetraenoyl-CoA + 0.0018 (7Z,10Z,13Z,16Z,19Z)-docosapentaenoyl-CoA + 0.0001 (8Z,11Z)-eicosadienoyl-CoA + 0.0001 (8Z,11Z,14Z,17Z)-eicosatetraenoyl-CoA + 0.0001 (9E)-octadecenoyl-CoA + 0.0001 (9E)-tetradecenoyl-CoA + 0.0001 (9Z,12Z,15Z,18Z)-tetracosatetraenoyl-CoA + 0.0001 (9Z,12Z,15Z,18Z,21Z)-tetracosapentaenoyl-CoA + 0.0001 10,13,16,19-docosatetraenoyl-CoA + 0.0001 10,13,16-docosatrienoyl-CoA + 0.0001 12,15,18,21-tetracosatetraenoyl-CoA + 0.0001 13,16,19-docosatrienoyl-CoA + 0.0001 5-tetradecenoyl-CoA + 0.0229 7-hexadecenoyl-CoA + 0.0001 9-eicosenoyl-CoA + 0.0001 9-heptadecenoyl-CoA + 0.0521 arachidonyl-CoA + 0.0217 cis-vaccenoyl-CoA + 0.0023 dihomo-gamma-linolenoyl-CoA + 0.0001 docosanoyl-CoA + 0.0001 eicosanoyl-CoA + 0.003 gamma-linolenoyl-CoA + 0.0001 heneicosanoyl-CoA + 0.0001 heptadecanoyl-CoA + 0.0001 hexacosanoyl-CoA + 0.0001 hexacosenoyl-CoA + 0.0001 lauroyl-CoA + 0.0119 linolenoyl-CoA + 0.281 linoleoyl-CoA + 0.0024 myristoyl-CoA + 0.0001 nonadecanoyl-CoA + 0.4226 oleoyl-CoA + 0.0001 palmitoleoyl-CoA + 0.12 palmitoyl-CoA + 0.0001 pentadecanoyl-CoA + 0.0384 stearoyl-CoA + 0.0001 tetracosanoyl-CoA + 0.0001 tricosanoyl-CoA + 0.0001 tridecanoyl-CoA -> acyl-CoA-bile-PC pool | cytosol | - | - | 3111757 Closed in the default model.
cholesterol-ester pool formation and breakdown | cholesterol-ester pool -> 0.0004 cholesterol-ester-10,13,16,19-docosa + 0.0004 cholesterol-ester-10,13,16-docosa + 0.0004 cholesterol-ester-10-hepta + 0.0004 cholesterol-ester-11,14,17-eico + 0.0004 cholesterol-ester-11,14-eicosa + 0.0004 cholesterol-ester-11-docose + 0.0004 cholesterol-ester-11-eico + 0.0004 cholesterol-ester-12,15,18,21-tetracosa + 0.0004 cholesterol-ester-13,16,19-doco + 0.0004 cholesterol-ester-13,16-docosa + 0.0004 cholesterol-ester-13-docose + 0.0004 cholesterol-ester-13-eicose + 0.0004 cholesterol-ester-13-octade + 0.0004 cholesterol-ester-15-tetra + 0.0278 cholesterol-ester-4,7,10,13,16,19-doco + 0.0038 cholesterol-ester-4,7,10,13,16-docosa + 0.0116 cholesterol-ester-5,8,11,14,17-eico + 0.0004 cholesterol-ester-5,8,11-eico + 0.0004 cholesterol-ester-5-tetra + 0.0004 cholesterol-ester-6,9,12,15,18,21-tetra + 0.0004 cholesterol-ester-6,9,12,15,18-tetraco + 0.0025 cholesterol-ester-6,9,12,15-octa + 0.0004 cholesterol-ester-6,9-octa + 0.0059 cholesterol-ester-7,10,13,16,19-docosa + 0.0014 cholesterol-ester-7,10,13,16-docosa + 0.0004 cholesterol-ester-7-hexa + 0.0004 cholesterol-ester-7-octade + 0.0004 cholesterol-ester-7-tetrade + 0.0115 cholesterol-ester-8,11,14,17-eico + 0.0004 cholesterol-ester-8,11-eico + 0.0004 cholesterol-ester-9,12,15,18,21-tetra + 0.0004 cholesterol-ester-9,12,15,18-tetraco + 0.0004 cholesterol-ester-9-eicose + 0.0004 cholesterol-ester-9-heptade + 0.0004 cholesterol-ester-9-octa + 0.0004 cholesterol-ester-9-tetrade + 0.1083 cholesterol-ester-arach + 0.025 cholesterol-ester-cis-vac + 0.0215 cholesterol-ester-dihomo-gamma + 0.0004 cholesterol-ester-docosa + 0.0004 cholesterol-ester-eico + 0.0029 cholesterol-ester-gamma-lin + 0.0004 cholesterol-ester-heneico + 0.0004 cholesterol-ester-hepta + 0.0004 cholesterol-ester-hexacosa + 0.0004 cholesterol-ester-hexecose + 0.0004 cholesterol-ester-laur + 0.1915 cholesterol-ester-lin + 0.0084 cholesterol-ester-linolen + 0.0133 cholesterol-ester-myrist + 0.0004 cholesterol-ester-nanode + 0.1545 cholesterol-ester-ol + 0.222 cholesterol-ester-palm + 0.0219 cholesterol-ester-palmn + 0.0004 cholesterol-ester-penta + 0.1498 cholesterol-ester-stea + 0.0004 cholesterol-ester-tetraco + 0.0004 cholesterol-ester-trico + 0.0004 cholesterol-ester-tridec | endoplasmic reticulum | - | - | - Closed in the default model.
MAR00031 | 0.19 1,2-diacylglycerol-LD-TAG pool + 0.0014 1-acyl-PE pool + 0.0024 1-radyl-2-acyl-sn-glycero-3-phosphocholine + 0.0006 2-lysolecithin pool + 0.005 cholesterol + 0.34 cholesterol-ester pool + 0.0008 O-1-alk-1-enyl-2-acyl-sn-glycero-3-phosphoethanolamine + 0.0092 PC-LD pool + 0.0034 PE-LD pool + 0.0016 PI pool + 0.0002 PS-LD pool + 0.0004 SM pool + 0.44 TAG-LD pool + 0.005 fatty acid pool -> lipid droplet | cytosol | - | PLIN3 or FITM1 or PLIN2 or PLIN1 or PLIN4 or BSCL2 or CIDEA or FITM2 | - Closed in the default model.
MAR00032 | lipid droplet -> 0.19 1,2-diacylglycerol-LD-TAG pool + 0.0014 1-acyl-PE pool + 0.0024 1-radyl-2-acyl-sn-glycero-3-phosphocholine + 0.0006 2-lysolecithin pool + 0.005 cholesterol + 0.34 cholesterol-ester pool + 0.0008 O-1-alk-1-enyl-2-acyl-sn-glycero-3-phosphoethanolamine + 0.0092 PC-LD pool + 0.0034 PE-LD pool + 0.0016 PI pool + 0.0002 PS-LD pool + 0.0004 SM pool + 0.44 TAG-LD pool + 0.005 fatty acid pool | cytosol | - | PRKACA or PRKACB or PRKACG or FABP4 or PPP1CA or PPP1CC or PPP1CB | - Closed in the default model.
Fatty acid pool formation and breakdown | fatty acid pool -> 0.0004 (10Z)-heptadecenoic acid + 0.0004 (11Z,14Z)-eicosadienoic acid + 0.0004 (11Z,14Z,17Z)-eicosatrienoic acid + 0.0004 (13Z)-eicosenoic acid + 0.0004 (13Z)-octadecenoic acid + 0.0004 (13Z,16Z)-docosadienoic acid + 0.0038 (4Z,7Z,10Z,13Z,16Z)-DPA + 0.0004 (6Z,9Z)-octadecadienoic acid + 0.0004 (6Z,9Z,12Z,15Z,18Z)-TPA + 0.0004 (6Z,9Z,12Z,15Z,18Z,21Z)-THA + 0.0004 (7Z)-octadecenoic acid + 0.0004 (7Z)-tetradecenoic acid + 0.0004 (9E)-tetradecenoic acid + 0.0004 (9Z,12Z,15Z,18Z)-TTA + 0.0004 (9Z,12Z,15Z,18Z,21Z)-TPA + 0.0004 10,13,16,19-docosatetraenoic acid + 0.0004 10,13,16-docosatriynoic acid + 0.0004 12,15,18,21-tetracosatetraenoic acid + 0.0004 13,16,19-docosatrienoic acid + 0.0004 7-palmitoleic acid + 0.0004 8,11-eicosadienoic acid + 0.0004 9-eicosenoic acid + 0.0004 9-heptadecylenic acid + 0.0014 adrenic acid + 0.1083 arachidonate + 0.0004 behenic acid + 0.0004 cerotic acid + 0.0004 cis-cetoleic acid + 0.0004 cis-erucic acid + 0.0004 cis-gondoic acid + 0.025 cis-vaccenic acid + 0.0278 DHA + 0.0215 dihomo-gamma-linolenate + 0.0059 DPA + 0.0004 eicosanoate + 0.0004 elaidate + 0.0116 EPA + 0.0029 gamma-linolenate + 0.0004 henicosanoic acid + 0.0004 lauric acid + 0.0004 lignocerate + 0.1915 linoleate + 0.0084 linolenate + 0.0004 margaric acid + 0.0004 mead acid + 0.0133 myristic acid + 0.0004 nervonic acid + 0.0004 nonadecylic acid + 0.1545 oleate + 0.0115 omega-3-arachidonic acid + 0.222 palmitate + 0.0219 palmitolate + 0.0004 pentadecylic acid + 0.0004 physeteric acid + 0.1498 stearate + 0.0025 stearidonic acid + 0.0004 tricosanoic acid + 0.0004 tridecylic acid + 0.0004 ximenic acid | cytosol | - | - | - Closed in the default model.

Subsystem: Pool reactions